Pathway: beta-Alanine metabolism - Neisseria meningitidis Z2491 (serogroup A)
KEGG pathway nma00410
Organism: Neisseria meningitidis Z2491 (serogroup A) (Prokaryotes > Bacteria > Betaproteobacteria > Neisseria)
Projected from a reference pathway through KEGG orthologs, so not all of it need apply to this organism.
Class: Metabolism > Metabolism of other amino acids

[Reactions]
beta-Alanine => Pantothenate. ATP + (R)-Pantoate + beta-Alanine <=> AMP + Diphosphate + Pantothenate (R02473, EC 6.3.2.1). Catalysed by pantoate--beta-alanine ligase: NMA1089.
L-Aspartate => beta-Alanine. L-Aspartate <=> beta-Alanine + CO2 (R00489, EC 4.1.1.11). Catalysed by aspartate 1-decarboxylase: NMA1492.
